One subsystem of Gut microbiome atlas model msp_1444, a genome-scale metabolic model of Ruminococcaceae bacterium D5 (metagenomic species pangenome msp_1444): 3 reactions.
The model file names no subsystems; reactions are grouped by the subsystem or pathway that their identifiers have in BiGG, VMH, KEGG or MetaCyc, so a group may be only a fragment of its pathway.

1. AMID5, EC 3.5.1.4
   H2O + Acrylamide => NH3 + Acrylate  (cytosol)

2. rxn03799, EC 2.8.3.12
   Acetyl-CoA + Acrylate <=> Acetate + Acrylyl-CoA  (cytosol)

3. phenylacetonitrile aminohydrolase, EC 3.5.5.1
   NH3 + PACT => 2 H2O + H+ + Benzyl cyanide  (cytosol)

Subsystem: Styrene degradation